Base excision repair - Salmonella enterica subsp. enterica serovar Enteritidis OLF-SE1-1019-1
KEGG pathway senl03410
Organism: Salmonella enterica subsp. enterica serovar Enteritidis OLF-SE1-1019-1 (Prokaryotes > Bacteria > Enterobacteria > Salmonella)
The steps and any description are KEGG's general ones. This genome's genes are matched to them by orthology.
Class: Genetic Information Processing > Replication and repair

Genes
IY59_09215: hypothetical protein [K01142; EC 3.1.11.2]
IY59_11405: endonuclease IV [K01151; EC 3.1.21.2]
IY59_18330: 3-methyladenine DNA glycosylase [K01246; EC 3.2.2.20]
IY59_11010: 3-methyladenine DNA glycosylase [K01247; EC 3.2.2.21]
ligA (IY59_12550): NAD-dependent DNA ligase LigA [K01972; EC 6.5.1.2]
ligB (IY59_18820): NAD-dependent DNA ligase LigB [K01972; EC 6.5.1.2]
IY59_20080: DNA polymerase I [K02335; EC 2.7.7.7]
IY59_15615: adenine glycosylase [K03575; EC 3.2.2.31]
IY59_13390: uracil-DNA glycosylase [K03648; EC 3.2.2.27]
IY59_16150: formamidopyrimidine-DNA glycosylase [K03649; EC 3.2.2.28]
IY59_03550: endonuclease VIII [K05522; EC 3.2.2.-, 4.2.99.18]
IY59_15265: single-stranded-DNA-specific exonuclease [K07462; EC 3.1.-.-]
IY59_18755: formamidopyrimidine-DNA glycosylase [K10563; EC 3.2.2.23, 4.2.99.18]
IY59_08450: endonuclease III [K10773; EC 3.2.2.-, 4.2.99.18]
